A KEGG organism pathway
Organism: Saccharolobus islandicus L.S.2.15 (Prokaryotes > Archaea > Thermoproteota > Saccharolobus)
Derived from the reference map by orthology, which does not show that the pathway is active here.

Reactions:
L-Aspartate => 4-Phospho-L-aspartate. ATP + L-Aspartate <=> ADP + 4-Phospho-L-aspartate (R00480, EC 2.7.2.4). Catalysed by aspartate kinase: LS215_1428.
Sulfate => Adenylyl sulfate. ATP + Sulfate <=> Diphosphate + Adenylyl sulfate (R00529, EC 2.7.7.4). Catalysed by sulfate adenylyltransferase: LS215_2589.
Pyruvate + L-Aspartate 4-semialdehyde => (2S,4S)-4-Hydroxy-2,3,4,5-tetrahydrodipicolinate. L-Aspartate 4-semialdehyde + Pyruvate <=> (2S,4S)-4-Hydroxy-2,3,4,5-tetrahydrodipicolinate + H2O (R10147, EC 4.3.3.7). Catalysed by 4-hydroxy-tetrahydrodipicolinate synthase: LS215_0084, LS215_2461, LS215_2492.

Other genes on the map:
LS215_1429: aspartate-semialdehyde dehydrogenase [K00133; EC 1.2.1.11]

This pathway is Monobactam biosynthesis - Saccharolobus islandicus L.S.2.15.
KEGG pathway sis00261
Class: Metabolism > Biosynthesis of other secondary metabolites

Monobactams are beta-lactam antibiotics containing a monocyclic beta-lactam nucleus, which is structurally different from penicillin and cephalosporin core structures with another fused ring. This diagram shows biosynthesis of nocardicin A, a naturally occurring monobactam, via the pentapeptide formed by condensation of L-4-hydroxyphenylglycine (L-pHPG), L-arginine and L-serine. Other naturally occurring monobactams are also shown but the biosynthetic pathway is not yet fully characterized. Sulfazecin and other 3-aminomonobactamic acid derivatives are derived from serine or threonine, and tabtoxinine-beta-lactam is a phytotoxin. Aztreonam, a synthetic monobactam originally isolated as SQ 26,180 from Chromobacterium violaceum, is the first clinically used monobactam.
